L-alanine biosynthesis II in an organism or community that the file does not name
Subsystem of core_model_RS (Subasree514/Flux_Simulations), a genome-scale metabolic model of an organism or community that the file does not name. It holds 3 reactions.

- 2-KETOGLUTARATE + L-ALPHA-ALANINE <=> L-Glutamate + Pyruvate in the cytoplasm. ALANINE-AMINOTRANSFERASE-RXN:Alanine aminotransferase (EC 2.6.1.2), no gene assigned.
- 2-KETOGLUTARATE + L-ALPHA-ALANINE <=> L-Glutamate + Pyruvate in the mitochondrion. ALANINE-AMINOTRANSFERASE-RXN:Alanine aminotransferase (EC 2.6.1.2), no gene assigned.
- 2-KETOGLUTARATE + L-ALPHA-ALANINE <=> L-Glutamate + Pyruvate in the peroxisome. ALANINE-AMINOTRANSFERASE-RXN:Alanine aminotransferase (EC 2.6.1.2), no gene assigned.